L-glutamine biosynthesis I in an organism or community that the file does not name
Subsystem of BV (cumbof/muODE), a genome-scale metabolic model of an organism or community that the file does not name. It holds 3 reactions and 2 genes.

- ATP + L-Glutamate + NH3 -> H+ + Phosphate + ADP + L-Glutamine in the cytosol. L-Glutamate:ammonia ligase (ADP-forming) (EC 6.3.1.2), encoded by CP000139_1_3605 or CP000139_1_4028.
- ATP + NH3 + Undecaprenyl-diphospho-N-acetylmuramoyl-(N-acetylglucosamine)-L-alanyl-D-glutamyl-L-lysyl-D-alanyl-D-alanine -> H+ + Phosphate + ADP + Undecaprenyl-diphospho-N-acetylmuramoyl-(N-acetylglucosamine)-L-alanyl-D-glutaminyl-L-lysyl-D-alanyl-D-alanine in the cytosol. glutamine synthetase, putative (EC 6.3.1.2), encoded by CP000139_1_3605 or CP000139_1_4028.
- ATP + NH3 + Undecaprenyl-diphospho-N-acetylmuramoyl--N-acetylglucosamine-L-ala-D-glu-meso-2-6-diaminopimeloyl-D-ala-D-ala -> H+ + Phosphate + ADP + Undecaprenyl-diphospho-N-acetylmuramoyl-(N-acetylglucosamine)-L-alanyl-D-glutaminyl-meso-2,6-diaminopimeloyl-D-alanyl-D-alanine in the cytosol. glutamine synthetase, putative (EC 6.3.1.2), encoded by CP000139_1_3605 or CP000139_1_4028.